A KEGG organism pathway
Organism: Planococcus plakortidis (Prokaryotes > Bacteria > Bacilli > Planococcus)
Genes are placed on KEGG's reference pathway by orthology. The organism may not use every step.

## Reaction sequence 1
1) ADP => dADP. dADP + Thioredoxin disulfide + H2O <=> Thioredoxin + ADP (R02017, EC 1.17.4.1). Catalysed by ribonucleoside-diphosphate reductase alpha chain: BBI15_03370, BBI15_11015; ribonucleoside-diphosphate reductase beta chain: BBI15_11010.
2) dADP <=> dATP. ATP + dADP <=> ADP + dATP (R01137, EC 2.7.4.6). Catalysed by nucleoside-diphosphate kinase: BBI15_04715.
3) New starting compound: GDP => dGDP. dGDP + Thioredoxin disulfide + H2O <=> GDP + Thioredoxin (R02019, EC 1.17.4.1). Catalysed by ribonucleoside-diphosphate reductase alpha chain: BBI15_03370, BBI15_11015; ribonucleoside-diphosphate reductase beta chain: BBI15_11010.
4) dGDP <=> dGTP. ATP + dGDP <=> ADP + dGTP (R01857, EC 2.7.4.6). Catalysed by nucleoside-diphosphate kinase: BBI15_04715.
5) New starting compound: CDP => dCDP. dCDP + Thioredoxin disulfide + H2O <=> Thioredoxin + CDP (R02024, EC 1.17.4.1). Catalysed by ribonucleoside-diphosphate reductase alpha chain: BBI15_03370, BBI15_11015; ribonucleoside-diphosphate reductase beta chain: BBI15_11010.
6) dCDP <=> dCTP. ATP + dCDP <=> ADP + dCTP (R02326, EC 2.7.4.6). Catalysed by nucleoside-diphosphate kinase: BBI15_04715.
7) New starting compound: UDP <=> dUDP. dUDP + Thioredoxin disulfide + H2O <=> Thioredoxin + UDP (R02018, EC 1.17.4.1). Catalysed by ribonucleoside-diphosphate reductase alpha chain: BBI15_03370, BBI15_11015; ribonucleoside-diphosphate reductase beta chain: BBI15_11010.
8) dUDP <=> dUTP. ATP + dUDP <=> ADP + dUTP (R02331, EC 2.7.4.6). Catalysed by nucleoside-diphosphate kinase: BBI15_04715.

## Reaction sequence 2
1) IMP => Xanthosine 5'-phosphate. IMP + NAD+ + H2O <=> Xanthosine 5'-phosphate + NADH + H+ (R01130, EC 1.1.1.205). Catalysed by IMP dehydrogenase: BBI15_11715.
2) Xanthosine 5'-phosphate => GMP. ATP + Xanthosine 5'-phosphate + Ammonia <=> AMP + Diphosphate + GMP (R01230, EC 6.3.5.2). Catalysed by GMP synthase (glutamine-hydrolysing): BBI15_00250. Alternatively: ATP + Xanthosine 5'-phosphate + L-Glutamine + H2O <=> AMP + Diphosphate + GMP + L-Glutamate (R01231, EC 6.3.5.2). Catalysed by GMP synthase (glutamine-hydrolysing): BBI15_00250.
3) GMP <=> GDP. ATP + GMP <=> ADP + GDP (R00332, EC 2.7.4.8). Catalysed by guanylate kinase: BBI15_05480.
4) GDP <=> GTP. ATP + GDP <=> ADP + GTP (R00330, EC 2.7.4.6). Catalysed by nucleoside-diphosphate kinase: BBI15_04715.

## Reaction sequence 3
1) UMP <=> UDP. ATP + UMP <=> ADP + UDP (R00158, EC 2.7.4.22). Catalysed by uridylate kinase: BBI15_05245.
2) UDP <=> UTP. ATP + UDP <=> ADP + UTP (R00156, EC 2.7.4.6). Catalysed by nucleoside-diphosphate kinase: BBI15_04715.
3) UTP => CTP. ATP + UTP + Ammonia <=> ADP + Orthophosphate + CTP (R00571, EC 6.3.4.2). Catalysed by CTP synthase: BBI15_08310. Alternatively: ATP + UTP + L-Glutamine + H2O <=> ADP + Orthophosphate + CTP + L-Glutamate (R00573, EC 6.3.4.2). Catalysed by CTP synthase: BBI15_08310.
4) CTP <=> CDP. ATP + CDP <=> ADP + CTP (R00570, EC 2.7.4.6). Catalysed by nucleoside-diphosphate kinase: BBI15_04715.

## Reaction sequence 4
1) IMP => N6-(1,2-Dicarboxyethyl)-AMP. GTP + IMP + L-Aspartate <=> GDP + Orthophosphate + N6-(1,2-Dicarboxyethyl)-AMP (R01135, EC 6.3.4.4). Catalysed by adenylosuccinate synthase: BBI15_11545.
2) N6-(1,2-Dicarboxyethyl)-AMP => AMP. N6-(1,2-Dicarboxyethyl)-AMP <=> Fumarate + AMP (R01083, EC 4.3.2.2). Catalysed by adenylosuccinate lyase: BBI15_00295.
3) AMP <=> ADP. ATP + AMP <=> 2 ADP (R00127, EC 2.7.4.3). Catalysed by adenylate kinase: BBI15_12425.
4) ADP <=> ATP. ATP + NDP <=> ADP + Nucleoside triphosphate (R00331, EC 2.7.4.6). Catalysed by nucleoside-diphosphate kinase: BBI15_04715.

## Reaction sequence 5 (genes listed for only part of it)
1) UDP <=> dUDP. Reaction R02018 (BBI15_03370, BBI15_11015, BBI15_11010), as in step 7 of reaction sequence 1.
2) dUDP <=> dUTP. Reaction R02331 (BBI15_04715), as in step 8 of reaction sequence 1.
3) dUTP => dUMP. Reaction R02100. No gene is listed for this step.
4) dUMP => dTMP. dUMP + 5,10-Methylenetetrahydrofolate <=> Dihydrofolate + dTMP (R02101, EC 2.1.1.45). Catalysed by thymidylate synthase: BBI15_04365.
5) dTMP => dTDP. ATP + dTMP <=> ADP + dTDP (R02094, EC 2.7.4.9). Catalysed by dTMP kinase: BBI15_11820.
6) dTDP <=> dTTP. ATP + dTDP <=> ADP + dTTP (R02093, EC 2.7.4.6). Catalysed by nucleoside-diphosphate kinase: BBI15_04715.

## Reaction sequence 6 (genes listed for only part of it)
1) AMP => IMP. Reaction R00181. No gene is listed for this step.
2) IMP => Inosine. IMP + H2O <=> Inosine + Orthophosphate (R01126, EC 3.1.3.5). Catalysed by 5'-nucleotidase / UDP-sugar diphosphatase: BBI15_07960.
3) From the substrate of step 1: AMP => Adenosine. AMP + H2O <=> Adenosine + Orthophosphate (R00183, EC 3.1.3.5). Catalysed by 5'-nucleotidase / UDP-sugar diphosphatase: BBI15_07960.
4) Adenosine => Inosine. Adenosine + H2O <=> Inosine + Ammonia (R01560, EC 3.5.4.4). Catalysed by purine-nucleoside/S-methyl-5'-thioadenosine phosphorylase / adenosine deaminase: BBI15_11240.
5) Inosine <=> Hypoxanthine. Inosine + Orthophosphate <=> Hypoxanthine + alpha-D-Ribose 1-phosphate (R01863, EC 2.4.2.1). Catalysed by purine-nucleoside phosphorylase: BBI15_04320; purine-nucleoside/S-methyl-5'-thioadenosine phosphorylase / adenosine deaminase: BBI15_11240.
6) Hypoxanthine => Xanthine. Reaction R01768 or R01769. No gene is listed for this step.
7) Xanthine => Urate. Reaction R02103 or R02107. No gene is listed for this step.

## Reaction sequence 7 (genes listed for only part of it)
1) GMP => Guanosine. GMP + H2O <=> Guanosine + Orthophosphate (R01227, EC 3.1.3.5). Catalysed by 5'-nucleotidase / UDP-sugar diphosphatase: BBI15_07960.
2) Guanosine <=> Guanine. Guanosine + Orthophosphate <=> Guanine + alpha-D-Ribose 1-phosphate (R02147, EC 2.4.2.1). Catalysed by purine-nucleoside phosphorylase: BBI15_04320; purine-nucleoside/S-methyl-5'-thioadenosine phosphorylase / adenosine deaminase: BBI15_11240.
3) Guanine => Xanthine. Reaction R01676. No gene is listed for this step.
4) Xanthine => Urate. Reaction R02103 or R02107. No gene is listed for this step.

## Further reactions
  Adenine <=> AMP. AMP + Diphosphate <=> Adenine + 5-Phospho-alpha-D-ribose 1-diphosphate (R00190, EC 2.4.2.7). Catalysed by adenine phosphoribosyltransferase: BBI15_02840.
  Adenine => Hypoxanthine. Adenine + H2O <=> Hypoxanthine + Ammonia (R01244, EC 3.5.4.2). Catalysed by adenine deaminase: BBI15_00350, BBI15_15415.
  Hypoxanthine => IMP. IMP + Diphosphate <=> Hypoxanthine + 5-Phospho-alpha-D-ribose 1-diphosphate (R01132, EC 2.4.2.8). Catalysed by hypoxanthine phosphoribosyltransferase: BBI15_11995.
  GMP => IMP. IMP + Ammonia + NADP+ <=> GMP + NADPH + H+ (R01134, EC 1.7.1.7). Catalysed by GMP reductase: BBI15_10215.
  Deoxyguanosine => dGMP. ATP + Deoxyguanosine <=> ADP + dGMP (R01967, EC 2.7.1.113). Catalysed by deoxyguanosine kinase: BBI15_11755.
  dGMP => Deoxyguanosine. dGMP + H2O <=> Deoxyguanosine + Orthophosphate (R01968, EC 3.1.3.5). Catalysed by 5'-nucleotidase / UDP-sugar diphosphatase: BBI15_07960.
  Deoxyguanosine <=> Guanine. Deoxyguanosine + Orthophosphate <=> Guanine + 2-Deoxy-D-ribose 1-phosphate (R01969, EC 2.4.2.1). Catalysed by purine-nucleoside phosphorylase: BBI15_04320.
  Guanine => GMP. GMP + Diphosphate <=> Guanine + 5-Phospho-alpha-D-ribose 1-diphosphate (R01229, EC 2.4.2.22, 2.4.2.8). Catalysed by hypoxanthine phosphoribosyltransferase: BBI15_11995; xanthine phosphoribosyltransferase: BBI15_13365.
  dGMP <=> dGDP. ATP + dGMP <=> ADP + dGDP (R02090, EC 2.7.4.8). Catalysed by guanylate kinase: BBI15_05480.
  Uracil => UMP. UMP + Diphosphate <=> Uracil + 5-Phospho-alpha-D-ribose 1-diphosphate (R00966, EC 2.4.2.9). Catalysed by uracil phosphoribosyltransferase: BBI15_08220; pyrimidine operon attenuation protein / uracil phosphoribosyltransferase: BBI15_05560.
  UMP => Uridine. UMP + H2O <=> Uridine + Orthophosphate (R00963, EC 3.1.3.5). Catalysed by 5'-nucleotidase / UDP-sugar diphosphatase: BBI15_07960.
  Uridine => UMP. ATP + Uridine <=> ADP + UMP (R00964, EC 2.7.1.48). Catalysed by uridine kinase: BBI15_02945, BBI15_07645.
  Uridine => UMP. GTP + Uridine <=> GDP + UMP (R00968, EC 2.7.1.48). Catalysed by uridine kinase: BBI15_02945, BBI15_07645.
  Uridine <=> Uracil. Uridine + Orthophosphate <=> Uracil + alpha-D-Ribose 1-phosphate (R01876, EC 2.4.2.2). Catalysed by pyrimidine-nucleoside phosphorylase: deoA (BBI15_04905).
  CMP => Cytidine. CMP + H2O <=> Cytidine + Orthophosphate (R00511, EC 3.1.3.5). Catalysed by 5'-nucleotidase / UDP-sugar diphosphatase: BBI15_07960.
  Cytidine => CMP. ATP + Cytidine <=> ADP + CMP (R00513, EC 2.7.1.48). Catalysed by uridine kinase: BBI15_02945, BBI15_07645.
  CMP <=> CDP. ATP + CMP <=> ADP + CDP (R00512, EC 2.7.4.25). Catalysed by CMP/dCMP kinase: BBI15_04785.
  Cytidine => CMP. GTP + Cytidine <=> GDP + CMP (R00517, EC 2.7.1.48). Catalysed by uridine kinase: BBI15_02945, BBI15_07645.
  Cytidine => Uridine. Cytidine + H2O <=> Uridine + Ammonia (R01878, EC 3.5.4.5). Catalysed by cytidine deaminase: BBI15_03130.
  Cytidine <=> Cytosine. Cytidine + Orthophosphate <=> Cytosine + alpha-D-Ribose 1-phosphate (R02296, EC 2.4.2.2). Catalysed by pyrimidine-nucleoside phosphorylase: deoA.
  dCMP => dUMP. dCMP + H2O <=> dUMP + Ammonia (R01663, EC 3.5.4.12). Catalysed by dCMP deaminase: BBI15_03020.
  dUMP => dUDP. ATP + dUMP <=> ADP + dUDP (R02098, EC 2.7.4.9). Catalysed by dTMP kinase: BBI15_11820.
  dUMP => Deoxyuridine. dUMP + H2O <=> Deoxyuridine + Orthophosphate (R02102, EC 3.1.3.5). Catalysed by 5'-nucleotidase / UDP-sugar diphosphatase: BBI15_07960.
  Deoxyuridine => dUMP. ATP + Deoxyuridine <=> ADP + dUMP (R02099, EC 2.7.1.21). Catalysed by thymidine kinase: BBI15_08265.
  dCMP => Deoxycytidine. dCMP + H2O <=> Deoxycytidine + Orthophosphate (R01664, EC 3.1.3.5). Catalysed by 5'-nucleotidase / UDP-sugar diphosphatase: BBI15_07960.
  Deoxycytidine => dCMP. ATP + Deoxycytidine <=> ADP + dCMP (R01666, EC 2.7.1.74). Catalysed by deoxyadenosine/deoxycytidine kinase: BBI15_11760.
  dCMP <=> dCDP. ATP + dCMP <=> ADP + dCDP (R01665, EC 2.7.4.25). Catalysed by CMP/dCMP kinase: BBI15_04785.
  Deoxycytidine => Deoxyuridine. Deoxycytidine + H2O <=> Deoxyuridine + Ammonia (R02485, EC 3.5.4.5). Catalysed by cytidine deaminase: BBI15_03130.
  dTMP => Thymidine. dTMP + H2O <=> Thymidine + Orthophosphate (R01569, EC 3.1.3.5). Catalysed by 5'-nucleotidase / UDP-sugar diphosphatase: BBI15_07960.
  Thymidine => dTMP. ATP + Thymidine <=> ADP + dTMP (R01567, EC 2.7.1.21). Catalysed by thymidine kinase: BBI15_08265.
  Thymidine <=> Thymine. Thymidine + Orthophosphate <=> Thymine + 2-Deoxy-D-ribose 1-phosphate (R01570, EC 2.4.2.2). Catalysed by pyrimidine-nucleoside phosphorylase: deoA.
  dTTP => dTMP. dTTP + H2O <=> dTMP + Diphosphate (R11323, EC 3.6.1.-). Catalysed by nucleoside triphosphate pyrophosphatase: BBI15_02720.
  Adenosine <=> Adenine. Adenosine + Orthophosphate <=> Adenine + alpha-D-Ribose 1-phosphate (R01561, EC 2.4.2.1). Catalysed by purine-nucleoside phosphorylase: BBI15_04320; purine-nucleoside/S-methyl-5'-thioadenosine phosphorylase / adenosine deaminase: BBI15_11240.
  Xanthine => Xanthosine 5'-phosphate. Xanthosine 5'-phosphate + Diphosphate <=> Xanthine + 5-Phospho-alpha-D-ribose 1-diphosphate (R02142, EC 2.4.2.22, 2.4.2.8). Catalysed by hypoxanthine phosphoribosyltransferase: BBI15_11995; xanthine phosphoribosyltransferase: BBI15_13365.
  Xanthosine 5'-phosphate => Xanthosine. Xanthosine 5'-phosphate + H2O <=> Xanthosine + Orthophosphate (R02719, EC 3.1.3.5). Catalysed by 5'-nucleotidase / UDP-sugar diphosphatase: BBI15_07960.
  Xanthosine <=> Xanthine. Xanthosine + Orthophosphate <=> Xanthine + alpha-D-Ribose 1-phosphate (R02297, EC 2.4.2.1). Catalysed by purine-nucleoside phosphorylase: BBI15_04320.
  UTP => UMP. UTP + H2O <=> UMP + Diphosphate (R00662, EC 3.6.1.-). Catalysed by nucleoside triphosphate pyrophosphatase: BBI15_02720.
  CTP => CMP. CTP + H2O <=> CMP + Diphosphate (R00515, EC 3.6.1.-). Catalysed by nucleoside triphosphate pyrophosphatase: BBI15_02720.
  XTP => Xanthosine 5'-phosphate. XTP + H2O <=> Xanthosine 5'-phosphate + Diphosphate (R02720, EC 3.6.1.66). Catalysed by XTP/dITP diphosphohydrolase: BBI15_02545.
  dIDP <=> dITP. ATP + dIDP <=> ADP + dITP (R03530, EC 2.7.4.6). Catalysed by nucleoside-diphosphate kinase: BBI15_04715.
  dITP => 2'-Deoxyinosine 5'-phosphate. dITP + H2O <=> 2'-Deoxyinosine 5'-phosphate + Diphosphate (R03531, EC 3.6.1.66). Catalysed by XTP/dITP diphosphohydrolase: BBI15_02545.
  2'-Deoxyinosine 5'-phosphate => Deoxyinosine. 2'-Deoxyinosine 5'-phosphate + H2O <=> Deoxyinosine + Orthophosphate (R12958, EC 3.1.3.5). Catalysed by 5'-nucleotidase / UDP-sugar diphosphatase: BBI15_07960.
  Deoxyinosine <=> Hypoxanthine. Deoxyinosine + Orthophosphate <=> Hypoxanthine + 2-Deoxy-D-ribose 1-phosphate (R02748, EC 2.4.2.1). Catalysed by purine-nucleoside phosphorylase: BBI15_04320.
  XTP => XDP. XTP + H2O <=> XDP + Orthophosphate (R12589, EC 3.6.1.73). Catalysed by inosine/xanthosine triphosphatase: yjjX (BBI15_02010).
  ITP => IDP. ITP + H2O <=> IDP + Orthophosphate (R00719, EC 3.6.1.73). Catalysed by inosine/xanthosine triphosphatase: yjjX.
  IDP <=> ITP. ATP + IDP <=> ADP + ITP (R00722, EC 2.7.4.6). Catalysed by nucleoside-diphosphate kinase: BBI15_04715.
  dAMP <=> dADP. ATP + dAMP <=> ADP + dADP (R01547, EC 2.7.4.3). Catalysed by adenylate kinase: BBI15_12425.
  dAMP => Deoxyadenosine. dAMP + H2O <=> Deoxyadenosine + Orthophosphate (R02088, EC 3.1.3.5). Catalysed by 5'-nucleotidase / UDP-sugar diphosphatase: BBI15_07960.
  Deoxyadenosine => dAMP. ATP + Deoxyadenosine <=> ADP + dAMP (R02089, EC 2.7.1.76). Catalysed by deoxyadenosine/deoxycytidine kinase: BBI15_11760.
  Deoxyadenosine <=> Adenine. Deoxyadenosine + Orthophosphate <=> Adenine + 2-Deoxy-D-ribose 1-phosphate (R02557, EC 2.4.2.1). Catalysed by purine-nucleoside phosphorylase: BBI15_04320.

The pathway described above: Nucleotide metabolism - Planococcus plakortidis
KEGG pathway ppla01232
Class: Pathway map

## Modules complete in this genome
  Adenine ribonucleotide biosynthesis, IMP => ADP,ATP (M00049)
  Guanine ribonucleotide biosynthesis, IMP => GDP,GTP (M00050)
  Pyrimidine ribonucleotide biosynthesis, UMP => UDP/UTP,CDP/CTP (M00052)
  Deoxyribonucleotide biosynthesis, ADP/GDP/CDP/UDP => dATP/dGTP/dCTP/dUTP (M00053)
